Coprococcus_catus_GD/7_SEED_model (LuisSoares/MMinte): Pentose and glucuronate interconversions
Organism: Pseudocoprococcus catus GD/7
9 reactions and 15 genes.
The model file names no subsystems; reactions are grouped by the subsystem or pathway that their identifiers have in BiGG, VMH, KEGG or MetaCyc, so a group may be only a fragment of its pathway.

- H2O + 2 NAD + UDP-glucose <=> 2 NADH + 3 H+ + UDPglucuronate in the cytosol_0. UDP glucose NAD 6 oxidoreductase (EC 1.1.1.22), encoded by fig|717962.3.peg.251.
- ATP + D-Ribulose <=> ADP + H+ + D-Ribulose5-phosphate in the cytosol_0. ATP:D-ribulose 5-phosphotransferase (EC 2.7.1.16, 2.7.1.47), encoded by fig|717962.3.peg.2652 or fig|717962.3.peg.2947.
- L-Arabinose <=> L-Ribulose in the cytosol_0. L Arabinose aldose ketose isomerase (EC 5.3.1.4), encoded by (RefSeq.717962.3.FP929038.CDS.2803129.2804730.fwd or fig|717962.3.peg.2651) or fig|717962.3.peg.3158.
- ATP + L-Ribulose <=> ADP + H+ + L-ribulose-5-phosphate in the cytosol_0. ATP:L-ribulose 5-phosphotransferase (EC 2.7.1.16), encoded by fig|717962.3.peg.2652.
- L-ribulose-5-phosphate <=> D-Xylulose5-phosphate in the cytosol_0. L-ribulose-5-phosphate 4-epimerase (EC 5.1.3.4), encoded by fig|717962.3.peg.2653.
- ATP + D-Lyxulose <=> ADP + H+ + D-Xylulose5-phosphate in the cytosol_0. ATP:D-xylulose 5-phosphotransferase (EC 2.7.1.17), encoded by fig|717962.3.peg.820 or fig|717962.3.peg.2657.
- L-ribulose-5-phosphate <=> L-Xylulose 5-phosphate in the cytosol_0. L-ribulose-5-phosphate 3-epimerase (EC 5.-.-.-, 5.1.3.1, 5.1.3.22), encoded by fig|717962.3.peg.2369.
- Xylose <=> D-Lyxulose in the cytosol_0. D xylose aldose ketose isomerase (EC 5.3.1.5), encoded by RefSeq.717962.3.FP929038.CDS.1280740.1282089.fwd or fig|717962.3.peg.1166 or RefSeq.717962.3.FP929038.CDS.1377903.1379165.fwd or fig|717962.3.peg.1083.
- NAD + 2-keto-3-deoxygluconate <=> NADH + H+ + 2,5-Diketo-3-deoxy-D-gluconate in the cytosol_0. 2-Dehydro-3-deoxy-D-gluconate:NAD+ 5-oxidoreductase (EC 1.1.1.125, 1.1.1.127), encoded by fig|717962.3.peg.1334.